One subsystem of Path2Models BMID000000142253, a genome-scale metabolic model of Listeria monocytogenes La111: 3 reactions and 2 genes.
The model assigns no subsystems; reactions are grouped by the KEGG pathway of their KEGG reaction, so a group may be only a fragment of its pathway. Arrows are two-way because the pipeline did not curate directions.

- H(+) + beta-D-glucose 6-phosphate(2-) + ADP <-> ATP + D-glucopyranose in the intracellular. ATP:D-glucose 6-phosphotransferase (EC 2.7.1.1, 2.7.1.2), encoded by BN418_1578.
- 2 H(+) + flavin mononucleotide + NADPH <-> FMNH2 + NADP(+) in the intracellular. FMNH2:NADP+ oxidoreductase (EC 1.5.1.-, 1.5.1.29, 1.5.1.38, 1.5.1.39), encoded by BN418_2777.
- 2 H(+) + NADH(2-) + flavin mononucleotide <-> FMNH2 + NAD(+) in the intracellular. FMNH2:NAD+ oxidoreductase (EC 1.5.1.-, 1.5.1.29, 1.5.1.39, 1.5.1.41, 1.5.1.42), encoded by BN418_2777.

Genes: BN418_1578, BN418_2777

Subsystem: Butirosin and neomycin biosynthesis